Rectum.out.p_ctg.gfa.seq.fa.len.circular.fa.058 (ParkinsonLab/ChickenGIT_modeling): GDP-mannose biosynthesis
Organism: an organism or community that the file does not name
5 reactions and 2 genes.

1. D-glucose-6-phosphate aldose-ketose-isomerase (rxn00558_c0), EC 5.3.1.9
   D-glucose-6-phosphate <-> D-fructose-6-phosphate  (cytosol)
   Genes: Rectum_out_p_ctg_gfa_seq_fa_len_circular_574890_576131

2. beta-D-Glucose 6-phosphate ketol-isomerase (rxn02380_c0), EC 5.3.1.9
   beta-D-Glucose 6-phosphate <-> D-fructose-6-phosphate  (cytosol)
   Genes: Rectum_out_p_ctg_gfa_seq_fa_len_circular_574890_576131

3. D-Mannose 6-phosphate 1,6-phosphomutase (rxn01329_c0), EC 5.4.2.8, 2.7.5.7
   D-mannose-6-phosphate <-> D-Mannose1-phosphate  (cytosol)
   Genes: Rectum_out_p_ctg_gfa_seq_fa_len_circular_1688780_1690486

4. alpha-D-Glucose 6-phosphate ketol-isomerase (rxn01977_c0), EC 5.3.1.9
   D-glucose-6-phosphate <-> beta-D-Glucose 6-phosphate  (cytosol)
   Genes: Rectum_out_p_ctg_gfa_seq_fa_len_circular_574890_576131

5. alpha-D-Glucose 6-phosphate ketol-isomerase (rxn15364_c0), EC 5.3.1.9
   6-O-phosphonato-alpha-D-glucopyranose <-> 6-O-phosphonato-beta-D-fructofuranose  (cytosol)
   Genes: Rectum_out_p_ctg_gfa_seq_fa_len_circular_574890_576131

Genes: Rectum_out_p_ctg_gfa_seq_fa_len_circular_574890_576131, Rectum_out_p_ctg_gfa_seq_fa_len_circular_1688780_1690486